Organism: Bacteroides eggerthii 1_2_48FAA
Category: Metabolite Pathway / Metabolic
Propagated by homology from SMP0001000

## Description
Histidine biosynthesis starts with a product of PRPP biosynthesis pathway, phosphoribosyl pyrophosphate which interacts with a hydrogen ion through an ATP phosphoribosyltransferase resulting in an pyrophosphate and a phosphoribosyl-ATP. The phosphoribosyl-ATP interacts with water through a phosphoribosyl-AMP cyclohydrolase / phosphoribosyl-ATP pyrophosphatase resulting in the release of pyrophosphate, hydrogen ion and a phosphoribosyl-AMP. The same enzyme proceeds to interact with phosphoribosyl-AMP and water resulting in a 1-(5'-Phosphoribosyl)-5-amino-4-imidazolecarboxamide. The product is then isomerized by a N-(5'-phospho-L-ribosyl-formimino)-5-amino-1-(5'-phosphoribosyl)-4-imidazolecarboxamide isomerase resulting in a PhosphoribosylformiminoAICAR-phosphate, which reacts with L-glutamine through an imidazole glycerol phosphate synthase resulting in a L-glutamic acid, hydrogen ion, 5-aminoimidazole-4-carboxamide and a D-erythro-imidazole-glycerol-phosphate. D-erythro-imidazole-glycerol-phosphate reacts with a imidazoleglycerol-phosphate dehydratase / histidinol-phosphatase, dehydrating the compound and resulting in a imidazole acetol-phosphate. Next, imidazole acetol-phosphate reacts with L-glutamic acid through a histidinol-phosphate aminotransferase, releasing oxoglutaric acid and L-histidinol-phosphate. The latter compound interacts with water and a imidazoleglycerol-phosphate dehydratase / histidinol-phosphatase resulting in L-histidinol and phosphate. L-histidinol interacts with a NAD-driven histidinol dehydrogenase resulting in a Histidinal. Histidinal in turn reacts with water in a NAD driven histidinal dehydrogenase resulting in L-Histidine. L-Histidine then represses ATP phosphoribosyltransferase, regulation its own biosynthesis.

Pathway: Secondary Metabolites: Histidine Biosynthesis (SMP0454433)